Pathway: Galactose metabolism - Burkholderia oklahomensis C6786
KEGG pathway boc00052
Organism: Burkholderia oklahomensis C6786 (Prokaryotes > Bacteria > Betaproteobacteria > Burkholderia)
Genes are placed on KEGG's reference pathway by orthology. The organism may not use every step.
Class: Metabolism > Carbohydrate metabolism

Galactonate degradation, De Ley-Doudoroff pathway, galactonate => glycerate-3P (module M00552, complete in this genome):
Step 1: D-Galactonate => 2-Dehydro-3-deoxy-D-galactonate. D-Galactonate <=> 2-Dehydro-3-deoxy-D-galactonate + H2O (R03033, EC 4.2.1.6). Catalysed by galactonate dehydratase: BG90_893.
Step 2: 2-Dehydro-3-deoxy-D-galactonate => 2-Dehydro-3-deoxy-6-phospho-D-galactonate. ATP + 2-Dehydro-3-deoxy-D-galactonate <=> ADP + 2-Dehydro-3-deoxy-6-phospho-D-galactonate (R03387, EC 2.7.1.58). Catalysed by 2-dehydro-3-deoxygalactonokinase: BG90_2099.
Step 3: 2-Dehydro-3-deoxy-6-phospho-D-galactonate => D-Glyceraldehyde 3-phosphate. 2-Dehydro-3-deoxy-6-phospho-D-galactonate <=> Pyruvate + D-Glyceraldehyde 3-phosphate (R01064, EC 4.1.2.21). Catalysed by 2-dehydro-3-deoxyphosphogalactonate aldolase: BG90_2100.
Step 4: D-Glyceraldehyde 3-phosphate => 3-Phospho-D-glyceroyl phosphate. D-Glyceraldehyde 3-phosphate + Orthophosphate + NAD+ <=> 3-Phospho-D-glyceroyl phosphate + NADH + H+ (R01061, EC 1.2.1.12). Catalysed by glyceraldehyde 3-phosphate dehydrogenase (phosphorylating): gap (BG90_2119).
Step 5: 3-Phospho-D-glyceroyl phosphate => 3-Phospho-D-glycerate. ATP + 3-Phospho-D-glycerate <=> ADP + 3-Phospho-D-glyceroyl phosphate (R01512, EC 2.7.2.3). Catalysed by phosphoglycerate kinase: BG90_835.

Galactose degradation, Leloir pathway, galactose => alpha-D-glucose-1P (module M00632, partly present):
Step 1: D-Galactose <=> alpha-D-Galactose (R10619, EC 5.1.3.3). Catalysed by aldose 1-epimerase: BG90_2106.
Step 2: alpha-D-Galactose => alpha-D-Galactose 1-phosphate. Reaction R01092. No gene is listed for this step.
Step 3: alpha-D-Galactose 1-phosphate + UDP-glucose <=> UDP-alpha-D-galactose + D-Glucose 1-phosphate. Reaction R00955. No gene is listed for this step.
Step 4: UDP-alpha-D-galactose <=> UDP-glucose. UDP-glucose <=> UDP-alpha-D-galactose (R00291, EC 5.1.3.2). Catalysed by UDP-glucose 4-epimerase: galE (BG90_2403).

Further reactions:
- Galactitol => D-Tagatose. Galactitol + NAD+ <=> D-Tagatose + NADH + H+ (R02928, EC 1.1.1.16). Catalysed by galactitol 2-dehydrogenase / sorbitol dehydrogenase: BG90_806.
- D-Tagatose 6-phosphate <=> D-Tagatose 1,6-bisphosphate. D-Tagatose 6-phosphate + ATP <=> D-Tagatose 1,6-bisphosphate + ADP (R03236, EC 2.7.1.11). Catalysed by 6-phosphofructokinase 2: BG90_4418.
- D-Tagatose 1,6-bisphosphate <=> Glycerone phosphate + D-Glyceraldehyde 3-phosphate (R01069, EC 4.1.2.40). Catalysed by D-tagatose-1,6-bisphosphate aldolase subunit GatZ/KbaZ: BG90_804.
- D-Tagatose 6-phosphate <=> D-Tagatose 1,6-bisphosphate. CTP + D-Tagatose 6-phosphate <=> CDP + D-Tagatose 1,6-bisphosphate (R03237, EC 2.7.1.11). Catalysed by 6-phosphofructokinase 2: BG90_4418.
- D-Tagatose 6-phosphate <=> D-Tagatose 1,6-bisphosphate. UTP + D-Tagatose 6-phosphate <=> UDP + D-Tagatose 1,6-bisphosphate (R03238, EC 2.7.1.11). Catalysed by 6-phosphofructokinase 2: BG90_4418.
- D-Tagatose 6-phosphate <=> D-Tagatose 1,6-bisphosphate. ITP + D-Tagatose 6-phosphate <=> IDP + D-Tagatose 1,6-bisphosphate (R03239, EC 2.7.1.11). Catalysed by 6-phosphofructokinase 2: BG90_4418.
- alpha-D-Glucose <=> alpha-D-Glucose 6-phosphate. ATP + alpha-D-Glucose <=> ADP + alpha-D-Glucose 6-phosphate (R01786, EC 2.7.1.2). Catalysed by glucokinase: glk (BG90_2465).
- alpha-D-Galactosyl-(1->3)-1D-myo-inositol <=> D-Galactose + myo-Inositol. alpha-D-Galactosyl-(1->3)-1D-myo-inositol + H2O <=> myo-Inositol + D-Galactose (R01194, EC 3.2.1.22). Catalysed by alpha-galactosidase: BG90_652.
- Raffinose => Sucrose. Raffinose + H2O <=> D-Galactose + Sucrose (R01103, EC 3.2.1.22). Catalysed by alpha-galactosidase: BG90_652.
- Melibiose => D-Galactose + D-Glucose. Melibiose + H2O <=> D-Galactose + D-Glucose (R01101, EC 3.2.1.22). Catalysed by alpha-galactosidase: BG90_652.
- Stachyose => D-Galactose + Raffinose. Stachyose + H2O <=> Raffinose + D-Galactose (R03634, EC 3.2.1.22). Catalysed by alpha-galactosidase: BG90_652.
- D-Gal alpha 1->6D-Gal alpha 1->6D-Glucose => Melibiose + D-Galactose. D-Gal alpha 1->6D-Gal alpha 1->6D-Glucose + H2O <=> D-Galactose + Melibiose (R05549, EC 3.2.1.22). Catalysed by alpha-galactosidase: BG90_652.
- D-Glucose 1-phosphate <=> UDP-glucose. UTP + D-Glucose 1-phosphate <=> Diphosphate + UDP-glucose (R00289, EC 2.7.7.9). Catalysed by UTP--glucose-1-phosphate uridylyltransferase: galU (BG90_2296), galU (BG90_3641), galU (BG90_4708).
- D-Glucose 1-phosphate <=> alpha-D-Glucose 6-phosphate (R00959, EC 5.4.2.2). Catalysed by phosphomannomutase / phosphoglucomutase: BG90_2407.
- 3-beta-D-Galactosyl-sn-glycerol <=> Glycerol + D-Galactose. 3-beta-D-Galactosyl-sn-glycerol + H2O <=> D-Galactose + Glycerol (R01104, EC 3.2.1.22). Catalysed by alpha-galactosidase: BG90_652.
- Epimelibiose <=> D-Mannose + D-Galactose. Epimelibiose + H2O <=> D-Mannose + D-Galactose (R01329, EC 3.2.1.22). Catalysed by alpha-galactosidase: BG90_652.
- Melibiitol <=> D-Sorbitol + D-Galactose. Melibiitol + H2O <=> D-Sorbitol + D-Galactose (R02926, EC 3.2.1.22). Catalysed by alpha-galactosidase: BG90_652.

Modules complete in this genome:
- Galactonate degradation, De Ley-Doudoroff pathway, galactonate => glycerate-3P (M00552)
